SRR9205708.asm1 (Gibbons-Lab/2021_microbiome_course_data): Threonine and Lysine Metabolism
Organism: an organism or community that the file does not name
17 reactions and 20 genes.
The model file names no subsystems; reactions are grouped by the subsystem or pathway that their identifiers have in BiGG, VMH, KEGG or MetaCyc, so a group may be only a fragment of its pathway.

- Aminoacetone + H+ + Nicotinamide adenine dinucleotide - reduced <=> 1-Aminopropan-2-ol + Nicotinamide adenine dinucleotide in the cytosol. Aminopropanol dehydrogenase reversible (EC 1.1.1.75, 2.3.1.37), no gene assigned.
- L-Aspartate + ATP <=> 4-Phospho-L-aspartate + ADP in the cytosol. Aspartate kinase (EC 2.7.2.4), encoded by k141_135_95 or k141_18_12 or k141_93_11.
- L-Aspartate 4-semialdehyde + Nicotinamide adenine dinucleotide phosphate + Phosphate <=> 4-Phospho-L-aspartate + H+ + Nicotinamide adenine dinucleotide phosphate - reduced in the cytosol. Aspartate-semialdehyde dehydrogenase (EC 1.2.1.11), encoded by k141_88_5.
- L-Allo-threonine + Nicotinamide adenine dinucleotide phosphate <=> L-2-Amino-3-oxobutanoate + H+ + Nicotinamide adenine dinucleotide phosphate - reduced in the cytosol. L-allo-threonine dehydrogenase (EC 1.1.1.381), encoded by k141_133_35.
- L-Homoserine + Nicotinamide adenine dinucleotide phosphate <=> L-Aspartate 4-semialdehyde + H+ + Nicotinamide adenine dinucleotide phosphate - reduced in the cytosol. Homoserine dehydrogenase (NADPH) (EC 1.1.1.3), encoded by k141_18_12.
- L-Aspartate 4-semialdehyde + Pyruvate => 2,3-Dihydrodipicolinate + 2 H2O + H+ in the cytosol. Dihydrodipicolinate synthase, encoded by k141_77_82.
- 2,3-Dihydrodipicolinate + H+ + Nicotinamide adenine dinucleotide phosphate - reduced => Nicotinamide adenine dinucleotide phosphate + 2,3,4,5-Tetrahydrodipicolinate in the cytosol. Dihydrodipicolinate reductase (NADPH) (EC 1.3.1.26), encoded by k141_69_5.
- H2O + Succinyl-CoA + 2,3,4,5-Tetrahydrodipicolinate => Coenzyme A + N-Succinyl-2-L-amino-6-oxoheptanedioate in the cytosol. Tetrahydrodipicolinate succinylase (EC 2.3.1.117), encoded by k141_135_20.
- 2-Oxoglutarate + N-Succinyl-LL-2,6-diaminoheptanedioate <=> L-Glutamate + N-Succinyl-2-L-amino-6-oxoheptanedioate in the cytosol. Succinyldiaminopimelate transaminase (EC 2.6.1.17), encoded by k141_123_32 or k141_161_33 or k141_61_40 or k141_94_7.
- H2O + L-Threonine O-3-phosphate => Phosphate + L-Threonine in the periplasm. Phospho-L-threonine phosphatase (periplasmic) (EC 3.1.3), encoded by k141_61_27.
- H2O + N-Succinyl-LL-2,6-diaminoheptanedioate => LL-2,6-Diaminoheptanedioate + Succinate in the cytosol. Succinyl-diaminopimelate desuccinylase (EC 3.5.1.18), encoded by k141_157_2.
- LL-2,6-Diaminoheptanedioate <=> Meso-2,6-Diaminoheptanedioate in the cytosol. Diaminopimelate epimerase (EC 5.1.1.7), no gene assigned.
- Meso-2,6-Diaminoheptanedioate + H+ => CO2 + L-Lysine in the cytosol. Diaminopimelate decarboxylase (EC 4.1.1.20), encoded by k141_135_96.
- H+ + L-Lysine => 1,5-Diaminopentane + CO2 in the cytosol. Lysine decarboxylase (EC 4.1.1.18), encoded by k141_100_14.
- L-Allo-threonine => Acetaldehyde + Glycine in the cytosol. L-allo-Threonine Aldolase, encoded by k141_19_23 or k141_47_59.
- H2O + O-Phospho-L-homoserine => Phosphate + L-Threonine in the cytosol. Threonine synthase (EC 4.2.3.1), encoded by k141_18_10.
- L-Threonine => Acetaldehyde + Glycine in the cytosol. Threonine aldolase (EC 4.1.2.48, 4.1.2.5), encoded by k141_19_23 or k141_42_35 or k141_47_59.

Genes: k141_88_5, k141_135_95, k141_18_12, k141_93_11, k141_133_35, k141_135_96, k141_69_5, k141_77_82, k141_100_14, k141_61_27, k141_157_2, k141_123_32, k141_161_33, k141_61_40, k141_94_7, k141_135_20, k141_19_23, k141_42_35, k141_47_59, k141_18_10